One subsystem of 46228.9 (emmamglass/ProbioticsAndWomensHealth), a genome-scale metabolic model of [Ruminococcus] lactaris: 6 reactions and 9 genes.
The model file names no subsystems; reactions are grouped by the subsystem or pathway that their identifiers have in BiGG, VMH, KEGG or MetaCyc, so a group may be only a fragment of its pathway.
The model names genes by KEGG entries, such as fai:FAD_1195. These are probably homologs, not this organism's own genes.

reaction | equation | compartment | EC | gene rule | PMID
2,5-Diamino-6-(5-Phospho-D-Ribitylamino)Pyrimidin-4(3H)-One:Nad+ 1'-Oxidoreductase | 2,5-Diamino-6-(5'-phosphoribosylamino)-4-pyrimidineone + NADH + H+ <-> 2,5-diamino-6-ribitylamino-4(3H)-pyrimidinone 5'-phosphate + NAD | cytosol | 1.1.1.302 | fai:FAD_1195 | -
2,5-Diamino-6-(5-Phospho-D-Ribitylamino)Pyrimidin-4(3H)-One:Nadp+ 1'-Oxidoreductase | NADPH + H+ + 2,5-Diamino-6-(5'-phosphoribosylamino)-4-pyrimidineone <-> NADP + 2,5-diamino-6-ribitylamino-4(3H)-pyrimidinone 5'-phosphate | cytosol | 1.1.1.302 | fai:FAD_1195 | -
5-amino-6-(5-phosphoribitylamino)uracil phosphatase | 5-Amino-6--5-phosphoribitylaminouracil + H2O -> 4--1-D-Ribitylamino-5-aminouracil + Phosphate | cytosol | 3.1.3.-, 3.1.3.104 | vir:X953_14260 or nmk:CHR53_08125 or beo:BEH_21250 or erm:EYR00_04730 or bco:Bcell_4192 or bson:S101395_03640 | -
ATP:riboflavin 5'-phosphotransferase | ATP + Riboflavin <-> ADP + FMN | cytosol | 2.7.1.26 | sbr:SY1_23010 or rto:RTO_19550 | -
ATP:FMN adenylyltransferase | ATP + FMN -> PPi + FAD | cytosol | 2.7.7.2 | sbr:SY1_23010 or rto:RTO_19550 | -
Fmn Hydrolase | H2O + FMN -> Phosphate + H+ + Riboflavin | cytosol | 3.1.3.-, 3.1.3.102, 3.1.3.2 | erm:EYR00_04730 | -

Genes: fai:FAD_1195, sbr:SY1_23010, rto:RTO_19550, vir:X953_14260, nmk:CHR53_08125, beo:BEH_21250, erm:EYR00_04730, bco:Bcell_4192, bson:S101395_03640

Subsystem: Riboflavin metabolism